Arginine and proline metabolism in Clostridium clariflavum DSM 19732
Subsystem of AGORA 1.03 Clostridium clariflavum DSM 19732, a genome-scale metabolic model of Clostridium clariflavum DSM 19732. It holds 18 reactions and 23 genes.

reaction | equation | compartment | EC | gene rule | PMID
1-Pyrroline-4-hydroxy-2-carboxylate aminohydrolase (decyclizing) | 1-Pyrroline-4-hydroxy-2-carboxylate + H2O + H+ ⇌ 2,5-Dioxopentanoate + Ammonium | cytosol | - | g.27460.CDS.1938 | -
N-acetylornithine carbamoyltransferase | N(2)-acetyl-L-ornithine + Carbamoyl phosphate → N-Acetyl-L-citrulline + phosphate | cytosol | - | 720554.3.peg.504 | -
acetylornithine transaminase | N(2)-acetyl-L-ornithine + 2-Oxoglutarate ⇌ 2-acetamido-5-oxopentanoate + L-glutamate(1-) | cytosol | 2.6.1.11 | 720554.3.peg.505 | -
glutamate 5-kinase | ATP + L-glutamate(1-) → ADP + L-Glutamate 5-phosphate | cytosol | 2.7.2.11 | 720554.3.peg.4010 | -
Glutamate-5-semialdehyde dehydrogenase, reversible | L-Glutamate 5-phosphate + H+ + NADPH ⇌ L-Glutamate 5-semialdehyde + NADP+ + phosphate | cytosol | - | 720554.3.peg.1101 | -
ornithine transacetylase | N(2)-acetyl-L-ornithine + L-glutamate(1-) ⇌ N-acetyl-L-glutamate(2-) + Ornithine | cytosol | 2.3.1.35 | 720554.3.peg.1162 | -
acetylglutamate kinase | N-acetyl-L-glutamate(2-) + ATP → N-acetyl-L-gamma-glutamyl phosphate(3-) + ADP | cytosol | 2.7.2.8 | 720554.3.peg.507 | -
Adenosylmethionine decarboxylase | S-Adenosyl-L-methionine + H+ ⇌ S-Adenosylmethioninamine + CO2 | cytosol | - | g.27460.CDS.1998 or g.27460.CDS.1076 | -
arginine decarboxylase | L-argininium(1+) + H+ → agmatinium(2+) + CO2 | cytosol | 4.1.1.19 | g.27460.CDS.59 or g.27460.CDS.4376 | -
agmatinase | agmatinium(2+) + H2O → Putrescine + Urea | cytosol | 3.5.3.11 | g.27460.CDS.1396 | -
L-Erythro-4-Hydroxyglutamate:2-Oxoglutarate Aminotransferase | 2-Oxoglutarate + erythro-4-hydroxy-L-glutamate(1-) → 4-hydroxy-2-oxoglutarate(2-) + L-glutamate(1-) | cytosol | 2.6.1.23 | g.27460.CDS.2370 or g.27460.CDS.2147 or g.27460.CDS.1294 or g.27460.CDS.1632 or g.27460.CDS.3379 | -
gamma-glutamyl-gamma aminobutyric acid dehydrogenase | gamma-glutamyl-gamma-butyraldehyde + H2O + NADP+ ⇌ gamma-glutamyl-gamma aminobutyric acid + 2 H+ + NADPH | cytosol | 1.2.1.- | g.27460.CDS.1036 | -
Gamma-glutamyl-gamma aminobutyric acid dehydrogenase, NAD | gamma-glutamyl-gamma-butyraldehyde + H2O + NAD+ ⇌ gamma-glutamyl-gamma aminobutyric acid + 2 H+ + NADH | cytosol | - | g.27460.CDS.1036 | -
Glutathionylspermidine synthetase | ATP + Reduced glutathione + Spermidine → ADP + Glutathionylspermidine + H+ + phosphate | cytosol | 6.3.1.8, 6.3.1.9 | g.27460.CDS.3292 | -
5-Methylthioadenosine Phosphorylase | 5-Methylthioadenosine + phosphate → 5-Methylthio-5-deoxy-D-ribose 1-phosphate + Adenine | cytosol | 2.4.2.28 | g.27460.CDS.2416 | -
5-Methylthioribose-1-Phosphate Isomerase | 5-Methylthio-5-deoxy-D-ribose 1-phosphate ⇌ 5-Methylthio-5-deoxy-D-ribulose 1-phosphate | cytosol | 5.3.1.23 | g.27460.CDS.2711 | -
L-ProlineNADP+ 5-oxidoreductase | NADP+ + L-proline ⇌ 1-Pyrroline-5-carboxylate + 2 H+ + NADPH | cytosol | - | 720554.3.peg.1535 | -
L-ProlineNAD+ 5-Oxidoreductase | NAD+ + L-proline → 1-Pyrroline-5-carboxylate + 2 H+ + NADH | cytosol | 1.5.1.2, 1.5.99.8 | g.27460.CDS.1650 | -

Genes: g.27460.CDS.1938, 720554.3.peg.507, 720554.3.peg.504, 720554.3.peg.505, g.27460.CDS.1998, g.27460.CDS.1076, g.27460.CDS.1396, g.27460.CDS.59, g.27460.CDS.4376, g.27460.CDS.2370, g.27460.CDS.2147, g.27460.CDS.1294, g.27460.CDS.1632, g.27460.CDS.3379, 720554.3.peg.1101, g.27460.CDS.1036, 720554.3.peg.4010, g.27460.CDS.3292, g.27460.CDS.2416, g.27460.CDS.2711, 720554.3.peg.1162, 720554.3.peg.1535, g.27460.CDS.1650